One subsystem of AGORA2 Moraxella bovoculi 237, a genome-scale metabolic model of Moraxella bovoculi 237, version 2.01: 3 reactions and 4 genes.
Reactions are grouped by the subsystem they have in other AGORA2 strains.

reaction | equation | compartment | EC | gene rule | PMID
5aizc decarboxylase | 5-amino-1-(5-phospho-D-ribosyl)imidazole-4-carboxylate + H+ => 5-amino-1-(5-phospho-D-ribosyl)imidazole + CO2 | cytoplasm | 4.1.1.21 | (MBO_RS04460 and MBO_RS04465) or MBO_RS04465 or MBO_RS04460 | -
5-Nucleotidase (IMP) | H2O + IMP => Inosine + phosphate | cytoplasm | 3.1.3.5, 3.1.3.99 | MBO_RS05495 | -
Xanthine phosphoribosyltransferase, reversible | Diphosphate + Xanthosine 5-phosphate <=> 5-Phospho-alpha-D-ribose 1-diphosphate + Xanthine | cytoplasm | 2.4.2.22, 2.4.2.8 | MBO_RS00570 | -

Subsystem: Purine catabolism